One subsystem of Path2Models BMID000000141505, a genome-scale metabolic model of Citrobacter koseri (strain ATCC BAA-895 / CDC 4225-83 / SGSC4696): 10 reactions and 15 genes.
The model assigns no subsystems; reactions are grouped by the KEGG pathway of their KEGG reaction, so a group may be only a fragment of its pathway. Arrows are two-way because the pipeline did not curate directions.

- H2O + crotonoyl-CoA(4-) ⇌ (S)-3-hydroxybutanoyl-CoA(4-) in the intracellular. (S)-3-Hydroxybutanoyl-CoA hydro-lyase (EC 4.2.1.-, 4.2.1.116, 4.2.1.17, 4.2.1.55), encoded by fadB [CKO_00188] or fadJ [CKO_00449].
- H(+) + NADH(2-) + acetoacetyl-CoA(4-) ⇌ (S)-3-hydroxybutanoyl-CoA(4-) + NAD(+) in the intracellular. (S)-3-Hydroxybutanoyl-CoA:NAD+ oxidoreductase (EC 1.1.1.157, 1.1.1.211, 1.1.1.35), encoded by fadB [CKO_00188] or fadJ [CKO_00449] or clbD [CKO_00862].
- CoA + 2-oxoadipate(2-) + NAD(+) ⇌ NADH(2-) + CO(2) + glutaryl-CoA(5-) in the intracellular. 2-oxoadipate dehydrogenase complex (EC 1.2.1.52, 1.2.4.2, 1.8.1.4, 2.3.1.61), encoded by sucA [CKO_02434] or CKO_RS16485 [CKO_03854].
- H(+) + 3-(indol-3-yl)pyruvate ⇌ CO(2) + indole-3-acetaldehyde in the intracellular. 3-(indol-3-yl)pyruvate carboxy-lyase [(2-indol-3-yl)acetaldehyde-forming] (EC 4.1.1.43, 4.1.1.74), encoded by CKO_RS01815 [CKO_00409].
- CoA + acetoacetyl-CoA(4-) ⇌ 2 acetyl-CoA(4-) in the intracellular. Acetyl-CoA:acetyl-CoA C-acetyltransferase (EC 2.3.1.16, 2.3.1.9), encoded by CKO_RS02410 [CKO_00545] or CKO_RS18025 [CKO_04222].
- 2 H(+) + 2 hydrogen peroxide + 2 superoxide + Cinnavalininate ⇌ 2 3-hydroxyanthranilate + 4 dioxygen in the intracellular. R02670 (EC 1.11.1.21, 1.11.1.6), encoded by CKO_RS02345 [CKO_00531] or katG [CKO_03050].
- H2O + L-tryptophan zwitterion ⇌ NH4(+) + pyruvate + indole in the intracellular. L-tryptophan indole-lyase (deaminating; pyruvate-forming) (EC 4.1.99.1), encoded by tnaA [CKO_02849] or MetaCyc_GJ8L_2842_MONOMER.
- H2O + indole-3-acetamide ⇌ NH4(+) + indole-3-acetate in the intracellular. Indole-3-acetamide amidohydrolase (EC 3.5.1.4), encoded by clbL [CKO_00871].
- H2O + quinolinate(2-) ⇌ cis,cis-2-amino-3-(3-oxoprop-1-enyl)but-2-enedioate in the intracellular. R04293, no gene assigned.
- 2-oxoglutarate + L-tryptophan zwitterion ⇌ 3-(indol-3-yl)pyruvate + L-glutamate in the intracellular. L-Tryptophan:2-oxoglutarate aminotransferase (EC 2.6.1.27), encoded by MetaCyc_GJ8L_2137_MONOMER or MetaCyc_GJ8L_3847_MONOMER.

Genes: fadB, fadJ, clbD, CKO_RS02410, CKO_RS18025, CKO_RS02345, katG, CKO_RS01815, sucA, CKO_RS16485, tnaA, MetaCyc_GJ8L_2842_MONOMER, clbL, MetaCyc_GJ8L_2137_MONOMER, MetaCyc_GJ8L_3847_MONOMER

Subsystem: Tryptophan metabolism